Nucleotide Salvage Pathway in Escherichia coli str. K-12 substr. MG1655
Subsystem of ReBMPyr (HelgeMonsson/MasterThesis), a genome-scale metabolic model of Escherichia coli str. K-12 substr. MG1655. It holds 150 reactions and 99 genes.
The model file names no subsystems; reactions are grouped by the subsystem or pathway that their identifiers have in BiGG, VMH, KEGG or MetaCyc, so a group may be only a fragment of its pathway.

1. 2',3'-cyclic-nucleotide phosphodiesterase (UMP) (periplasm) (23PDE2pp), EC 3.1.4.16
   2',3'-Cyclic UMP + H2O => 3 UMP + H+  (periplasm)
   Genes: cpdB [b4213]

2. 3'-nucleotidase (UMP) (periplasm) (3NTD2pp), EC 3.1.3.6
   3 UMP + H2O => Phosphate + Uridine  (periplasm)
   Genes: cpdB [b4213] or phoA [b0383]

3. 2',3'-cyclic-nucleotide phosphodiesterase (CMP) (periplasm) (23PDE4pp), EC 3.1.4.16
   2',3'-Cyclic CMP + H2O => 3 CMP + H+  (periplasm)
   Genes: cpdB [b4213]

4. 3'-nucleotidase (CMP) (periplasm) (3NTD4pp), EC 3.1.3.6
   3 CMP + H2O => Cytidine + Phosphate  (periplasm)
   Genes: cpdB [b4213] or phoA [b0383] or phoA [b0383]

5. 2',3'-cyclic-nucleotide phosphodiesterase (AMP) (periplasm) (23PDE7pp), EC 3.1.4.16
   2',3'-Cyclic AMP + H2O => 3 AMP + H+  (periplasm)
   Genes: cpdB [b4213]

6. 3'-nucleotidase (AMP) (periplasm) (3NTD7pp), EC 3.1.3.6
   3 AMP + H2O => Adenosine + Phosphate  (periplasm)
   Genes: cpdB [b4213] or phoA [b0383]

7. 2',3'-cyclic-nucleotide phosphodiesterase (GMP) (periplasm) (23PDE9pp), EC 3.1.4.16
   2',3'-Cyclic GMP + H2O => Guanosine 3 phosphate + H+  (periplasm)
   Genes: cpdB [b4213]

8. 3'-nucleotidase (GMP) (periplasm) (3NTD9pp), EC 3.1.3.6
   Guanosine 3 phosphate + H2O => Guanosine + Phosphate  (periplasm)
   Genes: cpdB [b4213] or phoA [b0383]

9. Adenylate kinase (ADK1), EC 2.7.4.3
   AMP + ATP <=> 2 ADP  (cytosol)
   Genes: adk [b0474]

10. Adentylate kinase (GTP) (ADK3), EC 2.7.4.10, 2.7.4.4
   AMP + GTP <=> ADP + GDP  (cytosol)
   Genes: adk [b0474]

11. Adenylate cyclase (ADNCYC), EC 4.6.1.1
   ATP => CAMP + Diphosphate  (cytosol)
   Genes: cyaA [b3806]

12. 3',5'-cyclic-nucleotide phosphodiesterase (PDE1), EC 3.1.4.17, 3.1.4.53
   CAMP + H2O => AMP + H+  (cytosol)
   Genes: dosP [b1489] or cpdA [b3032]

13. ADPribose diphosphatase (ADPRDP), EC 3.6.1.13
   ADPribose + H2O => AMP + 2 H+ + Alpha-D-Ribose 5-phosphate  (cytosol)
   Genes: nudE [b3397] or nudF [b3034]

14. AMP nucleosidase (AMPN), EC 3.2.2.4
   AMP + H2O => Adenine + Alpha-D-Ribose 5-phosphate  (cytosol)
   Genes: amn [b1982]

15. Adenine deaminase (ADD), EC 3.5.4.2
   Adenine + H2O + H+ => Hypoxanthine + Ammonium  (cytosol)
   Genes: adeD [b3665]

16. Hypoxanthine dehydrogenase (HXAND), EC 1.17.1.4
   H2O + Hypoxanthine + NAD+ => H+ + NADH + Xanthine  (cytosol)
   Genes: xdhA [b2866] and xdhB [b2867] and xdhC [b2868]

17. Purine-nucleoside phosphorylase (Xanthosine) (PUNP7), EC 2.4.2.-, 2.4.2.1
   Phosphate + Xanthosine <=> Alpha-D-Ribose 1-phosphate + Xanthine  (cytosol)
   Genes: xapA [b2407]

18. Purine-nucleoside phosphorylase (Adenosine) (PUNP1), EC 2.4.2.1
   Adenosine + Phosphate <=> Adenine + Alpha-D-Ribose 1-phosphate  (cytosol)
   Genes: deoD [b4384]

19. Adenine phosphoribosyltransferase (ADPT), EC 2.4.2.7, 2.4.2.8
   Adenine + 5-Phospho-alpha-D-ribose 1-diphosphate => AMP + Diphosphate  (cytosol)
   Genes: apt [b0469]

20. Purine-nucleoside phosphorylase (Deoxyadenosine) (PUNP2), EC 2.4.2.1
   Deoxyadenosine + Phosphate <=> 2-Deoxy-D-ribose 1-phosphate + Adenine  (cytosol)
   Genes: deoD [b4384]

21. Deoxyuridine phosphorylase (DURIPP), EC 2.4.2.1, 2.4.2.2, 2.4.2.3
   Deoxyuridine + Phosphate <=> 2-Deoxy-D-ribose 1-phosphate + Uracil  (cytosol)
   Genes: deoA [b4382] or deoD [b4384]

22. Purine-nucleoside phosphorylase (Deoxyguanosine) (PUNP4), EC 2.4.2.1, 2.4.2.4
   Deoxyguanosine + Phosphate <=> 2-Deoxy-D-ribose 1-phosphate + Guanine  (cytosol)
   Genes: xapA [b2407] or deoD [b4384]

23. Purine-nucleoside phosphorylase (Deoxyinosine) (PUNP6), EC 2.4.2.1, 2.4.2.4
   Deoxyinosine + Phosphate <=> 2-Deoxy-D-ribose 1-phosphate + Hypoxanthine  (cytosol)
   Genes: deoD [b4384] or xapA [b2407]

24. Thymidine phosphorylase (TMDPP), EC 2.4.2.2, 2.4.2.4
   Phosphate + Thymidine <=> 2-Deoxy-D-ribose 1-phosphate + Thymine  (cytosol)
   Genes: deoA [b4382]

25. Hypoxanthine phosphoribosyltransferase (Hypoxanthine) (HXPRT), EC 2.4.2.8
   Hypoxanthine + 5-Phospho-alpha-D-ribose 1-diphosphate => IMP + Diphosphate  (cytosol)
   Genes: gpt [b0238] or hpt [b0125]

26. 5'-nucleotidase (IMP) (NTD11), EC 3.1.3.5, 3.1.3.99
   H2O + IMP => Inosine + Phosphate  (cytosol)
   Genes: umpG [b2744] or yrfG [b3399]

27. Inosine hydrolase (INSH), EC 3.2.2.1, 3.2.2.2, 3.2.2.8
   H2O + Inosine => Hypoxanthine + D-Ribose  (cytosol)
   Genes: rihC [b0030]

28. Purine-nucleoside phosphorylase (Inosine) (PUNP5), EC 2.4.2.1, 2.4.2.15
   Inosine + Phosphate <=> Hypoxanthine + Alpha-D-Ribose 1-phosphate  (cytosol)
   Genes: xapA [b2407] or deoD [b4384]

29. Purine-nucleoside phosphorylase (Guanosine) (PUNP3), EC 2.4.2.1, 2.4.2.15
   Guanosine + Phosphate <=> Guanine + Alpha-D-Ribose 1-phosphate  (cytosol)
   Genes: xapA [b2407] or deoD [b4384]

30. Guanine deaminase (GUAD), EC 3.5.4.3
   Guanine + H2O + H+ => Ammonium + Xanthine  (cytosol)
   Genes: guaD [b2883]

31. Xanthine dehydrogenase (XAND), EC 1.17.1.4
   H2O + NAD+ + Xanthine => H+ + NADH + Urate  (cytosol)
   Genes: xdhA [b2866] and xdhB [b2867] and xdhC [b2868]

32. Xanthine phosphoribosyltransferase (XPPT), EC 2.4.2.22, 2.4.2.8
   5-Phospho-alpha-D-ribose 1-diphosphate + Xanthine => Diphosphate + Xanthosine 5'-phosphate  (cytosol)
   Genes: gpt [b0238]

33. 5'-nucleotidase (XMP) (NTD10), EC 3.1.3.5
   H2O + Xanthosine 5'-phosphate => Phosphate + Xanthosine  (cytosol)
   Genes: umpG [b2744]

34. Xanthosine hydrolase (XTSNH), EC 3.2.2.1
   H2O + Xanthosine => D-Ribose + Xanthine  (cytosol)
   Genes: rihC [b0030]

35. Guanine phosphoribosyltransferase (GUAPRT), EC 2.4.2.22, 2.4.2.7, 2.4.2.8
   Guanine + 5-Phospho-alpha-D-ribose 1-diphosphate => GMP + Diphosphate  (cytosol)
   Genes: hpt [b0125] or gpt [b0238]

36. Guanylate kinase (GMP:ATP) (GK1), EC 2.7.4.8
   ATP + GMP <=> ADP + GDP  (cytosol)
   Genes: gmk [b3648]

37. 5'-nucleotidase (GMP) (NTD9), EC 3.1.3.5
   GMP + H2O => Guanosine + Phosphate  (cytosol)
   Genes: umpG [b2744] or yrfG [b3399] or yfdR [b2361] or umpH [b0675]

38. Guanosine kinase (GSNK), EC 2.7.1.73
   ATP + Guanosine => ADP + GMP + H+  (cytosol)
   Genes: gsk [b0477]

39. Pyrimidine-nucleoside phosphorylase (uracil) (PYNP2r), EC 2.4.2.2, 2.4.2.3
   Phosphate + Uridine <=> Alpha-D-Ribose 1-phosphate + Uracil  (cytosol)
   Genes: udp [b3831]

40. Dihydrouracil dehydrogenase (NAD) (DURADx), EC 1.3.1.1
   5,6-dihydrouracil + NAD+ <=> H+ + NADH + Uracil  (cytosol)
   Genes: preA [b2147] and preT [b2146]

41. Pyrimidine oxygenase (PYROX)
   H+ + NADH + O2 + Uracil => NAD+ + Ureidoacrylate peracid  (cytosol)
   Genes: rutF [b1007] and rutA [b1012]

42. Peroxyureidoacrylate hydrolase (URACPAH), EC 3.5.1.110
   H2O + Ureidoacrylate peracid => Carbamate + H+ + Peroxyaminoacrylate  (cytosol)
   Genes: rutB [b1011]

43. Carbamate deaminase (CBMD), EC 3.5.1.110, 4.2.1.104
   Carbamate + 2 H+ => CO2 + Ammonium  (cytosol)
   Genes: none (spontaneous)

44. Peroxyaminoacrylate reductase (POAACR)
   NADH + Peroxyaminoacrylate => 3-Aminoacrylate + H2O + NAD+  (cytosol)
   Genes: rutC [b1010]

45. 3-aminoacrylate hydrolase (3AMACHYD), EC 3.5.1.-
   3-Aminoacrylate + H2O + H+ => Malonate semialdehyde + Ammonium  (cytosol)
   Genes: rutD [b1009]

46. Malonic semialdehyde reductase (MSAR), EC 1.1.1.-, 1.1.1.298
   H+ + Malonate semialdehyde + NADPH => 3-Hydroxypropanoate + NADP+  (cytosol)
   Genes: rutE [b1008] or ydfG [b1539]

47. Uracil phosphoribosyltransferase (UPPRT), EC 2.4.2.9
   5-Phospho-alpha-D-ribose 1-diphosphate + Uracil => Diphosphate + UMP  (cytosol)
   Genes: upp [b2498]

48. 5'-nucleotidase (UMP) (NTD2), EC 3.1.3.5
   H2O + UMP => Phosphate + Uridine  (cytosol)
   Genes: umpG [b2744] or yjjG [b4374] or umpH [b0675]

49. Uridine kinase  ATPUridine (URIK1), EC 2.7.1.213, 2.7.1.48
   ATP + Uridine => ADP + H+ + UMP  (cytosol)
   Genes: udk [b2066]

50. UMP kinase (UMPK), EC 2.7.4.14, 2.7.4.22, 2.7.4.4
   ATP + UMP <=> ADP + UDP  (cytosol)
   Genes: cmk [b0910] or pyrH [b0171]

51. Uridine kinase (GTP:Uridine) (URIK2), EC 2.7.1.48
   GTP + Uridine => GDP + H+ + UMP  (cytosol)
   Genes: udk [b2066]

52. Insosine kinase (INSK), EC 2.7.1.73
   ATP + Inosine => ADP + H+ + IMP  (cytosol)
   Genes: gsk [b0477]

53. Ap4A synthetase (AP4AS), EC 2.7.7
   2 ATP + H+ => P1,P4-Bis(5'-adenosyl) tetraphosphate + Diphosphate  (cytosol)
   Genes: lysU [b4129]

54. Ap4A hydrolase (AP4AH), EC 3.6.1.41
   P1,P4-Bis(5'-adenosyl) tetraphosphate + H2O => 2 ADP + 2 H+  (cytosol)
   Genes: apaH [b0049]

55. Ap5A hydrolase (AP5AH), EC 3.6.1.61
   P1,P5-Bis(5'-adenosyl) pentaphosphate + H2O => ADP + ATP + 2 H+  (cytosol)
   Genes: apaH [b0049]

56. ATP amine hydrolysis (spontaneous) (ATPHs), EC 3.5.4.17, 3.5.4.18
   ATP + H2O + H+ => ITP + Ammonium  (cytosol)
   Genes: none (spontaneous)

57. Adentylate kinase (ITP) (ADK4)
   AMP + ITP <=> ADP + IDP  (cytosol)
   Genes: adk [b0474]

58. Nucleoside-triphosphatase (ITP) (NTP10), EC 3.6.1, 3.6.1.5
   H2O + ITP => H+ + IDP + Phosphate  (cytosol)
   Genes: rsgA [b4161] or yjjX [b4394]

59. Nucleoside triphosphate pyrophosphorylase (itp) (NTPP9), EC 3.6.1.-, 3.6.1.8, 3.6.1.9
   H2O + ITP => H+ + IMP + Diphosphate  (cytosol)
   Genes: rdgB [b2954]

60. CMP nucleosidase (CMPN), EC 3.2.2.10
   CMP + H2O => Cytosine + Alpha-D-Ribose 5-phosphate  (cytosol)

61. Cytosine deaminase (CSND), EC 3.5.4.1
   Cytosine + H2O + H+ => Ammonium + Uracil  (cytosol)
   Genes: codA [b0337]

62. Cytidylate kinase (CMP) (CYTK1), EC 2.7.4.14, 2.7.4.25
   ATP + CMP <=> ADP + CDP  (cytosol)
   Genes: cmk [b0910]

63. CDP phosphohydrolase (CDPPH), EC 3.6.1.5, 3.6.1.6
   CDP + H2O => CMP + H+ + Phosphate  (cytosol)
   Genes: yibQ [b3614]

64. Nucleoside-diphosphate kinase (ATP:CDP) (NDPK3), EC 2.7.4.6
   ATP + CDP <=> ADP + CTP  (cytosol)
   Genes: ndk [b2518] or adk [b0474]

65. Nucleoside-triphosphatase (CTP) (NTP5), EC 3.6.1.15, 3.6.1.5
   CTP + H2O => CDP + H+ + Phosphate  (cytosol)
   Genes: rsgA [b4161]

66. Pyruvate kinase(4) (PYK4), EC 2.7.1.40
   CDP + H+ + Phosphoenolpyruvate => CTP + Pyruvate  (cytosol)
   Genes: pykA [b1854]

67. Nucleoside triphosphate pyrophosphorylase (ctp) (NTPP4), EC 3.6.1.65, 3.6.1.8, 3.6.1.9
   CTP + H2O => CMP + H+ + Diphosphate  (cytosol)
   Genes: nudG [b1759] or mazG [b2781]

68. Ribonucleoside-triphosphate reductase (CTP) (flavodoxin) (RNTR3c2)
   CTP + 2 Flavodoxin reduced + 2 H+ => DCTP + 2 Flavodoxin semi oxidized + H2O  (cytosol)
   Genes: (fpr [b3924] and fldA [b0684] and nrdD [b4238] and nrdG [b4237]) or (fpr [b3924] and fldB [b2895] and nrdD [b4238] and nrdG [b4237]) or (fldB [b2895] and nrdD [b4238]) or (fldA [b0684] and nrdD [b4238])

69. DCTP deaminase (DCTPD), EC 3.5.4.13
   DCTP + H2O + H+ => DUTP + Ammonium  (cytosol)
   Genes: dcd [b2065]

70. DUTP diphosphatase (DUTPDP), EC 3.6.1.-, 3.6.1.23, 3.6.1.9
   DUTP + H2O => DUMP + H+ + Diphosphate  (cytosol)
   Genes: dut [b3640] or nudI [b2251]

71. 5'-nucleotidase (dUMP) (NTD1), EC 3.1.3.5, 3.1.3.89
   DUMP + H2O => Deoxyuridine + Phosphate  (cytosol)
   Genes: umpG [b2744] or yjjG [b4374] or yfbR [b2291] or yfdR [b2361]

72. Deoxyuridine kinase (ATP:Deoxyuridine) (DURIK1), EC 2.7.1.145, 2.7.1.21
   ATP + Deoxyuridine => ADP + DUMP + H+  (cytosol)
   Genes: tdk [b1238]

73. Thymidylate synthase (TMDS), EC 2.1.1.45
   DUMP + 5,10-Methylenetetrahydrofolate => 7,8-Dihydrofolate + DTMP  (cytosol)
   Genes: thyA [b2827]

74. DTMP kinase (DTMPK), EC 2.7.4.12, 2.7.4.13, 2.7.4.9
   ATP + DTMP <=> ADP + DTDP  (cytosol)
   Genes: tmk [b1098]

75. Nucleoside-diphosphate kinase (ATP:dTDP) (NDPK4), EC 2.7.4.6
   ATP + DTDP <=> ADP + DTTP  (cytosol)
   Genes: adk [b0474] or ndk [b2518]

76. Nucleoside triphosphate pyrophosphorylase (dttp) (NTPP7), EC 3.6.1.19, 3.6.1.9
   DTTP + H2O => DTMP + H+ + Diphosphate  (cytosol)
   Genes: mazG [b2781] or nudI [b2251] or yhdE [b3248]

77. 5'-nucleotidase (dTMP) (NTD5), EC 3.1.3.35, 3.1.3.5, 3.1.3.89
   DTMP + H2O => Phosphate + Thymidine  (cytosol)
   Genes: umpG [b2744] or yjjG [b4374] or yfbR [b2291] or yfdR [b2361]

78. Thymidine kinase (ATP:thymidine) (TMDK1), EC 2.7.1.145, 2.7.1.21
   ATP + Thymidine => ADP + DTMP + H+  (cytosol)
   Genes: tdk [b1238]

79. RE2954 (PYK6)
   DTDP + H+ + Phosphoenolpyruvate => DTTP + Pyruvate  (cytosol)
   Genes: pykA [b1854]

80. Nucleoside-diphosphate kinase (ATP:dUDP) (NDPK6), EC 2.7.4.6
   ATP + DUDP <=> ADP + DUTP  (cytosol)
   Genes: adk [b0474] or ndk [b2518]

81. Nucleoside-diphosphate kinase (ATP:dCDP) (NDPK7), EC 2.7.4.6
   ATP + DCDP <=> ADP + DCTP  (cytosol)
   Genes: adk [b0474] or ndk [b2518]

82. Nucleoside triphosphate pyrophosphorylase (dctp) (NTPP3), EC 3.6.1.12, 3.6.1.65, 3.6.1.9
   DCTP + H2O => DCMP + H+ + Diphosphate  (cytosol)
   Genes: nudI [b2251] or mazG [b2781] or nudG [b1759]

83. Cytidylate kinase (dCMP) (CYTK2), EC 2.7.4.13, 2.7.4.14, 2.7.4.25
   ATP + DCMP <=> ADP + DCDP  (cytosol)
   Genes: cmk [b0910]

84. 5'-nucleotidase (dCMP) (NTD3), EC 3.1.3.5, 3.1.3.89
   DCMP + H2O => Deoxycytidine + Phosphate  (cytosol)
   Genes: umpG [b2744] or yfbR [b2291] or yfdR [b2361]

85. Deoxycytidine deaminase (DCYTD), EC 3.5.4.5
   Deoxycytidine + H2O + H+ => Deoxyuridine + Ammonium  (cytosol)
   Genes: cdd [b2143]

86. Ribonucleoside-diphosphate reductase (CDP) (RNDR3), EC 1.17.4.1
   CDP + Reduced thioredoxin => DCDP + H2O + Oxidized thioredoxin  (cytosol)
   Genes: (trxA [b3781] and nrdA [b2234] and nrdB [b2235]) or (trxC [b2582] and nrdA [b2234] and nrdB [b2235])

87. Ribonucleoside-diphosphate reductase (CDP) (glutaredoxin) (RNDR3b)
   CDP + Glutaredoxin (reduced) => DCDP + Glutaredoxin (oxidized) + H2O  (cytosol)
   Genes: (grxA [b0849] and nrdE [b2675] and nrdF [b2676]) or (nrdE [b2675] and nrdF [b2676] and grxC [b3610]) or (nrdE [b2675] and nrdF [b2676] and grxB [b1064]) or (nrdE [b2675] and nrdF [b2676] and grxD [b1654])

88. Diguanylate cyclase (DGUNC)
   2 GTP => Cyclic diguanosine monophosphate + 2 Diphosphate  (cytosol)
   Genes: dgcM [b1341] or dgcP [b1794] or dgcZ [b1535] or dgcT [b1025] or dosC [b1490]

89. Gp4G hydrolase (GP4GH)
   P1,P4-Bis(5'-guanosyl) tetraphosphate + H2O => 2 GDP + 2 H+  (cytosol)
   Genes: apaH [b0049]

90. GTP amine hydrolysis (spontaneous) (GTPHs)
   GTP + H2O + H+ => Ammonium + XTP  (cytosol)
   Genes: none (spontaneous)

91. Nucleoside-triphosphatase (XTP) (NTP12), EC 3.6.1
   H2O + XTP => H+ + Phosphate + XDP  (cytosol)
   Genes: yjjX [b4394]

92. Nucleoside triphosphate pyrophosphorylase (xtp) (NTPP11), EC 3.6.1.-, 3.6.1.66
   H2O + XTP => H+ + Diphosphate + Xanthosine 5'-phosphate  (cytosol)
   Genes: rdgB [b2954]

93. Guanylate cyclase (GUACYC), EC 4.6.1.1, 4.6.1.2
   GTP => 3',5'-Cyclic GMP + Diphosphate  (cytosol)

94. 3',5'-cyclic-nucleotide phosphodiesterase (PDE4), EC 3.1.4.17, 3.1.4.35
   3',5'-Cyclic GMP + H2O => GMP + H+  (cytosol)
   Genes: dosP [b1489]

95. Linear diguanylate phosphodiesterase (LDGUNPD)
   5-Phosphoguanylyl(3->5)guanosine + H2O => 2 GMP + H+  (cytosol)
   Genes: pdeR [b1285]

96. Nucleoside diphosphatase  GDP (NDP3), EC 3.6.1.42, 3.6.1.5, 3.6.1.6
   GDP + H2O => GMP + H+ + Phosphate  (cytosol)
   Genes: nudJ [b1134] or yibQ [b3614]

97. Nucleoside diphosphatase  UDP (NDP7), EC 3.1.3.2, 3.6.1.5, 3.6.1.6
   H2O + UDP => H+ + Phosphate + UMP  (cytosol)
   Genes: yibQ [b3614]

98. Nucleoside-diphosphate kinase (ATP:GDP) (NDPK1), EC 2.7.4.6
   ATP + GDP <=> ADP + GTP  (cytosol)
   Genes: adk [b0474] or ndk [b2518]

99. Nucleoside-diphosphate kinase (ATP:UDP) (NDPK2), EC 2.7.4.6
   ATP + UDP <=> ADP + UTP  (cytosol)
   Genes: adk [b0474] or ndk [b2518]

100. Nucleoside triphosphate pyrophosphorylase (utp) (NTPP8), EC 3.6.1.8, 3.6.1.9
   H2O + UTP => H+ + Diphosphate + UMP  (cytosol)
   Genes: mazG [b2781] or yhdE [b3248]

101. Ribonucleoside-triphosphate reductase (UTP) (flavodoxin) (RNTR4c2)
   2 Flavodoxin reduced + 2 H+ + UTP => DUTP + 2 Flavodoxin semi oxidized + H2O  (cytosol)
   Genes: (fpr [b3924] and fldA [b0684] and nrdD [b4238] and nrdG [b4237]) or (fpr [b3924] and fldB [b2895] and nrdD [b4238] and nrdG [b4237]) or (fldA [b0684] and nrdD [b4238]) or (fldB [b2895] and nrdD [b4238])

102. Nicotinate-nucleotide adenylyltransferase (NNATr), EC 2.7.7.1, 2.7.7.18
   ATP + H+ + Nicotinate D-ribonucleotide <=> Deamino-NAD+ + Diphosphate  (cytosol)
   Genes: nadD [b0639]

103. 5'-nucleotidase (XMP) (NTD10pp), EC 3.1.3.5
   H2O + Xanthosine 5'-phosphate => Phosphate + Xanthosine  (periplasm)
   Genes: aphA [b4055] or ushA [b0480]

104. 5'-nucleotidase (IMP) (NTD11pp), EC 3.1.3.5, 3.1.3.99
   H2O + IMP => Inosine + Phosphate  (periplasm)
   Genes: ushA [b0480] or aphA [b4055]

105. 5'-nucleotidase (dIMP) (periplasm) (NTD12pp)
   DIMP C10H12N4O7P + H2O => Deoxyinosine + Phosphate  (periplasm)
   Genes: ushA [b0480] or aphA [b4055]

106. 5'-nucleotidase (dUMP) (NTD1pp), EC 3.1.3.5, 3.1.3.89
   DUMP + H2O => Deoxyuridine + Phosphate  (periplasm)
   Genes: ushA [b0480] or aphA [b4055]

107. 5'-nucleotidase (UMP) (NTD2pp), EC 3.1.3.5
   H2O + UMP => Phosphate + Uridine  (periplasm)
   Genes: aphA [b4055] or ushA [b0480] or phoA [b0383]

108. 5'-nucleotidase (dCMP) (NTD3pp), EC 3.1.3.5, 3.1.3.89
   DCMP + H2O => Deoxycytidine + Phosphate  (periplasm)
   Genes: ushA [b0480] or aphA [b4055]

109. 5'-nucleotidase (CMP) (NTD4), EC 3.1.3.5, 3.1.3.91
   CMP + H2O => Cytidine + Phosphate  (cytosol)
   Genes: umpG [b2744] or umpH [b0675]

110. Cytidine deaminase (CYTD), EC 3.5.4.5
   Cytidine + H2O + H+ => Ammonium + Uridine  (cytosol)
   Genes: cdd [b2143]

111. ATP:cytidine 5'-phosphotransferase (CYTDK1), EC 2.7.1.213, 2.7.1.48
   ATP + Cytidine => ADP + CMP + H+  (cytosol)
   Genes: udk [b2066]

112. Cytidine kinase (GTP) (CYTDK2), EC 2.7.1.213, 2.7.1.48
   Cytidine + GTP => CMP + GDP + H+  (cytosol)
   Genes: udk [b2066]

113. 5'-nucleotidase (CMP) (NTD4pp), EC 3.1.3.5, 3.1.3.91
   CMP + H2O => Cytidine + Phosphate  (periplasm)
   Genes: ushA [b0480] or aphA [b4055] or phoA [b0383]

114. 5'-nucleotidase (dTMP) (NTD5pp), EC 3.1.3.35, 3.1.3.5, 3.1.3.89
   DTMP + H2O => Phosphate + Thymidine  (periplasm)
   Genes: aphA [b4055] or ushA [b0480]

115. 5'-nucleotidase (dAMP) (NTD6pp), EC 3.1.3.5, 3.1.3.89
   DAMP + H2O => Deoxyadenosine + Phosphate  (periplasm)
   Genes: ushA [b0480] or aphA [b4055]

116. 5'-nucleotidase (AMP) (NTD7), EC 3.1.3.5
   AMP + H2O => Adenosine + Phosphate  (cytosol)
   Genes: umpG [b2744] or yfdR [b2361] or yrfG [b3399] or umpH [b0675]

117. Adenosine deaminase (ADA), EC 3.5.4.4
   Adenosine + H2O + H+ => Inosine + Ammonium  (cytosol)
   Genes: add [b1623]

118. Adenosine kinase (ADNK1), EC 2.7.1.20, 2.7.1.74
   Adenosine + ATP => ADP + AMP + H+  (cytosol)
   Genes: adk [b0474]

119. 5'-nucleotidase (AMP) (NTD7pp), EC 3.1.3.5
   AMP + H2O => Adenosine + Phosphate  (periplasm)
   Genes: ushA [b0480] or aphA [b4055] or phoA [b0383]

120. 5'-nucleotidase (dGMP) (NTD8pp), EC 3.1.3.5, 3.1.3.89
   DGMP + H2O => Deoxyguanosine + Phosphate  (periplasm)
   Genes: aphA [b4055] or ushA [b0480]

121. 5'-nucleotidase (GMP) (NTD9pp), EC 3.1.3.5
   GMP + H2O => Guanosine + Phosphate  (periplasm)
   Genes: ushA [b0480] or aphA [b4055] or phoA [b0383]

122. Nucleoside-triphosphatase (GTP) (NTP3), EC 3.6.1.15, 3.6.1.5, 3.6.5.1
   GTP + H2O => GDP + H+ + Phosphate  (cytosol)
   Genes: rsgA [b4161] or yjiA [b4352] or hypB [b2727] or argK [b2918] or yeiR [b2173] or selB [b3590] or hflX [b4173]

123. Nucleoside-triphosphatase (GTP) (periplasm) (NTP3pp), EC 3.6.1.15, 3.6.1.5, 3.6.5.1
   GTP + H2O => GDP + H+ + Phosphate  (periplasm)
   Genes: appA [b0980]

124. Nucleoside triphosphate pyrophosphorylase (gtp) (NTPP2), EC 3.6.1.-, 3.6.1.8, 3.6.1.9
   GTP + H2O => GMP + H+ + Diphosphate  (cytosol)
   Genes: mutT [b0099] or mazG [b2781]

125. Nucleoside triphosphate pyrophosphorylase (atp) (NTPP6), EC 3.6.1.8, 3.6.1.9
   ATP + H2O => AMP + H+ + Diphosphate  (cytosol)
   Genes: mazG [b2781] or ycaO [b0905]

126. Nucleoside triphosphate tripolyhydrolase (NTPTP2)
   GTP + H2O => Guanosine + Inorganic triphosphate  (cytosol)
   Genes: dgt [b0160]

127. Pyruvate kinase(2) (PYK2), EC 2.7.1.40
   H+ + Phosphoenolpyruvate + UDP => Pyruvate + UTP  (cytosol)
   Genes: pykA [b1854]

128. Pyruvate kinase(3) (PYK3), EC 2.7.1.40
   GDP + H+ + Phosphoenolpyruvate => GTP + Pyruvate  (cytosol)
   Genes: pykA [b1854]

129. Ribonucleoside-diphosphate reductase (ADP) (RNDR1), EC 1.17.4.1
   ADP + Reduced thioredoxin => DADP + H2O + Oxidized thioredoxin  (cytosol)
   Genes: (trxC [b2582] and nrdA [b2234] and nrdB [b2235]) or (trxA [b3781] and nrdA [b2234] and nrdB [b2235])

130. Deoxyadenylate kinase (DADK), EC 2.7.4.11, 2.7.4.13, 2.7.4.3
   ATP + DAMP <=> ADP + DADP  (cytosol)
   Genes: adk [b0474]

131. Nucleoside-diphosphate kinase (ATP:dADP) (NDPK8), EC 2.7.4.6
   ATP + DADP <=> ADP + DATP  (cytosol)
   Genes: adk [b0474] or ndk [b2518]

132. DATP amine hydrolysis (spontaneous) (DATPHs)
   DATP + H2O + H+ => DITP(4-) + Ammonium  (cytosol)
   Genes: none (spontaneous)

133. Nucleoside-triphosphatase (dITP) (NTP11)
   DITP(4-) + H2O => DIDP; 2'-deoxyinosine-5'-diphosphate(3-) + H+ + Phosphate  (cytosol)
   Genes: yjjX [b4394]

134. Nucleoside triphosphate pyrophosphorylase (ditp) (NTPP10), EC 3.6.1.-, 3.6.1.66
   DITP(4-) + H2O => DIMP C10H12N4O7P + H+ + Diphosphate  (cytosol)
   Genes: rdgB [b2954]

135. 5'-nucleotidase (dIMP) (NTD12)
   DIMP C10H12N4O7P + H2O => Deoxyinosine + Phosphate  (cytosol)
   Genes: umpG [b2744] or yfbR [b2291] or yrfG [b3399] or yfdR [b2361]

136. Nucleoside triphosphate pyrophosphorylase (datp) (NTPP5), EC 3.6.1.19, 3.6.1.9
   DATP + H2O => DAMP + H+ + Diphosphate  (cytosol)
   Genes: nudB [b1865] or mazG [b2781]

137. 5'-nucleotidase (dAMP) (NTD6), EC 3.1.3.5, 3.1.3.89
   DAMP + H2O => Deoxyadenosine + Phosphate  (cytosol)
   Genes: umpG [b2744] or yfbR [b2291] or yfdR [b2361]

138. Deoxyadenosine deaminase (DADA), EC 3.5.4.4
   Deoxyadenosine + H2O + H+ => Deoxyinosine + Ammonium  (cytosol)
   Genes: add [b1623]

139. Ribonucleoside-diphosphate reductase (ADP) (glutaredoxin) (RNDR1b)
   ADP + Glutaredoxin (reduced) => DADP + Glutaredoxin (oxidized) + H2O  (cytosol)
   Genes: (nrdE [b2675] and nrdF [b2676] and grxB [b1064]) or (nrdE [b2675] and nrdF [b2676] and grxC [b3610]) or (grxA [b0849] and nrdE [b2675] and nrdF [b2676]) or (nrdE [b2675] and nrdF [b2676] and grxD [b1654])

140. Ribonucleoside-diphosphate reductase (GDP) (RNDR2), EC 1.17.4.1
   GDP + Reduced thioredoxin => DGDP + H2O + Oxidized thioredoxin  (cytosol)
   Genes: (trxA [b3781] and nrdA [b2234] and nrdB [b2235]) or (trxC [b2582] and nrdA [b2234] and nrdB [b2235])

141. Deoxyguanylate kinase (dGMP:ATP) (DGK1), EC 2.7.4.12, 2.7.4.13, 2.7.4.8
   ATP + DGMP <=> ADP + DGDP  (cytosol)
   Genes: gmk [b3648]

142. Nucleoside-diphosphate kinase (ATP:dGDP) (NDPK5), EC 2.7.4.6
   ATP + DGDP <=> ADP + DGTP  (cytosol)
   Genes: adk [b0474] or ndk [b2518]

143. Nucleoside triphosphate pyrophosphorylase (dgtp) (NTPP1), EC 3.6.1.-, 3.6.1.19, 3.6.1.9
   DGTP + H2O => DGMP + H+ + Diphosphate  (cytosol)
   Genes: mutT [b0099] or mazG [b2781]

144. 5'-nucleotidase (dGMP) (NTD8), EC 3.1.3.5, 3.1.3.89
   DGMP + H2O => Deoxyguanosine + Phosphate  (cytosol)
   Genes: umpG [b2744] or yfbR [b2291] or yrfG [b3399] or yfdR [b2361]

145. Nucleoside triphosphate tripolyhydrolase (NTPTP1), EC 3.1.5.1
   DGTP + H2O => Deoxyguanosine + Inorganic triphosphate  (cytosol)
   Genes: dgt [b0160]

146. Ribonucleoside-diphosphate reductase (GDP) (glutaredoxin) (RNDR2b)
   GDP + Glutaredoxin (reduced) => DGDP + Glutaredoxin (oxidized) + H2O  (cytosol)
   Genes: (grxA [b0849] and nrdE [b2675] and nrdF [b2676]) or (nrdE [b2675] and nrdF [b2676] and grxB [b1064]) or (nrdE [b2675] and nrdF [b2676] and grxD [b1654]) or (nrdE [b2675] and nrdF [b2676] and grxC [b3610])

147. Ribonucleoside-diphosphate reductase (UDP) (RNDR4), EC 1.17.4.1
   Reduced thioredoxin + UDP => DUDP + H2O + Oxidized thioredoxin  (cytosol)
   Genes: (trxA [b3781] and nrdA [b2234] and nrdB [b2235]) or (nrdA [b2234] and nrdB [b2235] and trxC [b2582])

148. Ribonucleoside-diphosphate reductase (UDP) (glutaredoxin) (RNDR4b)
   Glutaredoxin (reduced) + UDP => DUDP + Glutaredoxin (oxidized) + H2O  (cytosol)
   Genes: (grxA [b0849] and nrdE [b2675] and nrdF [b2676]) or (nrdE [b2675] and nrdF [b2676] and grxC [b3610]) or (nrdE [b2675] and nrdF [b2676] and grxD [b1654]) or (nrdE [b2675] and nrdF [b2676] and grxB [b1064])

149. Ribonucleoside-triphosphate reductase (ATP) (flavodoxin) (RNTR1c2)
   ATP + 2 Flavodoxin reduced + 2 H+ => DATP + 2 Flavodoxin semi oxidized + H2O  (cytosol)
   Genes: (fpr [b3924] and fldA [b0684] and nrdD [b4238] and nrdG [b4237]) or (fpr [b3924] and fldB [b2895] and nrdD [b4238] and nrdG [b4237]) or (fldA [b0684] and nrdD [b4238]) or (fldB [b2895] and nrdD [b4238])

150. Ribonucleoside-triphosphate reductase (GTP) (flavodoxin) (RNTR2c2)
   2 Flavodoxin reduced + GTP + 2 H+ => DGTP + 2 Flavodoxin semi oxidized + H2O  (cytosol)
   Genes: (fpr [b3924] and fldB [b2895] and nrdD [b4238] and nrdG [b4237]) or (fldB [b2895] and nrdD [b4238]) or (fpr [b3924] and fldA [b0684] and nrdD [b4238] and nrdG [b4237]) or (fldA [b0684] and nrdD [b4238])

Genes: cpdB, rutD, phoA, add, adeD, adk, cyaA, nudE, nudF, apt, amn, apaH, lysU, yibQ, codA, cdd, udk, cmk, dcd, gmk, dgcM, dgcP, dgcZ, dgcT, dosC, tmk, preA, preT, tdk, deoA, deoD, dut, nudI, gsk, guaD, hpt, gpt, xdhA, xdhB, xdhC, rihC, pdeR, rutE, ydfG, nudJ, ndk, nadD, umpG, yjjG, yfbR, yfdR, aphA, ushA, yrfG, umpH, rsgA, yjjX, yjiA, hypB, argK, yeiR, selB, hflX, appA, mutT, mazG, rdgB, nudG, nudB, ycaO, yhdE, dgt, dosP, cpdA, rutC, xapA, pykA, udp, rutF, rutA, trxC, nrdA, nrdB, trxA, nrdE, nrdF, grxB, grxC, grxA, grxD, fpr, fldA, nrdD, nrdG, fldB, thyA, pyrH, upp, rutB